Glycerophospholipid metabolism in Enterococcus faecium DO
Subsystem of Path2Models BMID000000142785, a genome-scale metabolic model of Enterococcus faecium DO. It holds 14 reactions and 27 genes.
The model assigns no subsystems; reactions are grouped by the KEGG pathway of their KEGG reaction, so a group may be only a fragment of its pathway. Arrows are two-way because the pipeline did not curate directions.

- H2O + sn-glycero-3-phosphoethanolamine zwitterion ⇌ H(+) + ethanolamine + sn-glycerol 3-phosphate(2-) in the intracellular. sn-Glycero-3-phosphoethanolamine glycerophosphohydrolase (EC 3.1.4.2, 3.1.4.46), encoded by HMPREF0351_11730 or HMPREF0351_12172. KEGG R01470.
- CoA + 1-acyl-sn-glycerol 3-phosphate ⇌ acyl-CoA + sn-glycerol 3-phosphate(2-) in the intracellular. acyl-CoA:sn-glycerol-3-phosphate 1-O-acyltransferase (EC 2.3.1.15), encoded by HMPREF0351_10094 or HMPREF0351_11144 or MetaCyc_GAK_559_MONOMER. KEGG R00851.
- a 1,2-diacylglycerol-3-phosphate + CoA ⇌ 1-acyl-sn-glycerol 3-phosphate + acyl-CoA in the intracellular. acyl-CoA:1-acyl-sn-glycerol-3-phosphate 2-O-acyltransferase (EC 2.3.1.51), encoded by HMPREF0351_12429 or MetaCyc_GAK_9_MONOMER. KEGG R02241.
- H(+) + NADH(2-) + glycerone phosphate ⇌ sn-glycerol 3-phosphate(2-) + NAD(+) in the intracellular. sn-Glycerol-3-phosphate:NAD+ 2-oxidoreductase (EC 1.1.1.261, 1.1.1.8, 1.1.1.94), encoded by HMPREF0351_12010 or HMPREF0351_12237. KEGG R00842.
- H(+) + NADPH + glycerone phosphate ⇌ NADP(+) + sn-glycerol 3-phosphate(2-) in the intracellular. sn-Glycerol-3-phosphate:NADP+ 2-oxidoreductase (EC 1.1.1.261, 1.1.1.94), encoded by HMPREF0351_12010 or HMPREF0351_12237 or MetaCyc_GAK_2614_MONOMER or MetaCyc_GAK_2360_MONOMER or MetaCyc_GAK_2240_MONOMER or MetaCyc_GAK_2642_MONOMER. KEGG R00844.
- H2O + L-alpha-glycerophosphocholine ⇌ H(+) + sn-glycerol 3-phosphate(2-) + choline in the intracellular. sn-Glycero-3-phosphocholine glycerophosphohydrolase (EC 3.1.4.2, 3.1.4.46), encoded by HMPREF0351_11730 or HMPREF0351_12172. KEGG R01030.
- H(+) + CMP + 3-(3-sn-phosphatidyl)-sn-glycerol 1-phosphate ⇌ a CDP-diacylglycerol + sn-glycerol 3-phosphate(2-) in the intracellular. CDP-diacylglycerol:sn-glycerol-3-phosphate 3-phosphatidyltransferase (EC 2.7.8.5), encoded by HMPREF0351_10392 or HMPREF0351_12591 or MetaCyc_GAK_1984_MONOMER. KEGG R01801.
- H(+) + diphosphate(3-) + a CDP-diacylglycerol ⇌ H(+) + a 1,2-diacylglycerol-3-phosphate + CTP(3-) in the intracellular. CTP:phosphatidate cytidyltransferase (EC 2.7.7.41), encoded by HMPREF0351_11681 or MetaCyc_GAK_750_MONOMER. KEGG R01799.
- H(+) + a 1,2-diacylglycerol-3-phosphate + ADP ⇌ ATP + 1,2-diacyl-sn-glycerol in the intracellular. ATP:1,2-diacylglycerol 3-phosphotransferase (EC 2.7.1.107), encoded by HMPREF0351_11976 or MetaCyc_GAK_477_MONOMER or MetaCyc_GAK_376_MONOMER or MetaCyc_GAK_338_MONOMER or MetaCyc_GAK_261_MONOMER. KEGG R02240.
- 1,2-diacyl-sn-glycerol + phosphate ⇌ a 1,2-diacylglycerol-3-phosphate + H2O in the intracellular. 1,2-diacyl-sn-glycerol 3-phosphate phosphohydrolase (EC 3.1.3.4, 3.1.3.81), encoded by HMPREF0351_11976. KEGG R02239.
- H(+) + a 1,2-diacylglycerol-3-phosphate + CDP ⇌ 1,2-diacyl-sn-glycerol + CTP(3-) in the intracellular. CTP:1,2-diacyl-sn-glycerol 3-phosphotransferase (EC 2.7.1.174), encoded by HMPREF0351_11976. KEGG R09944.
- H(+) + CMP + a cardiolipin ⇌ a CDP-diacylglycerol + sn-glycerol 3-phosphate(2-) in the intracellular. CDP-diacylglycerol:phosphatidylglycerol 3-phosphatidyltransferase (EC 2.7.8.-, 2.7.8.5), encoded by HMPREF0351_11068 or HMPREF0351_12025 or MetaCyc_GAK_2238_MONOMER or MetaCyc_GAK_1638_MONOMER. KEGG R02030.
- alditol + a cardiolipin ⇌ 2 sn-glycerol 3-phosphate(2-) in the intracellular. R07390 (EC 2.7.8.-), encoded by HMPREF0351_11068 or HMPREF0351_12025 or MetaCyc_GAK_2238_MONOMER or MetaCyc_GAK_1638_MONOMER. KEGG R07390.
- H2O + 3-(3-sn-phosphatidyl)-sn-glycerol 1-phosphate ⇌ sn-glycerol 3-phosphate(2-) + phosphate in the intracellular. Phosphatidylglycerophosphate phosphohydrolase (EC 3.1.3.27), no gene assigned. KEGG R02029.